Peptide metabolism in an organism or community that the file does not name
Subsystem of RECON4_modified (SysBioChalmers/EnzymeConstrained_humanModels), a genome-scale metabolic model of an organism or community that the file does not name. It holds 242 reactions.

reaction | equation | compartment | EC | gene rule | PMID
Metabolism (Formation/Degradation) of AlaArgCys | 2 H2O + Alanyl-Arginyl-Cysteine ⇌ alanine + arginine + cysteine | cytosol | - | - | -
Metabolism (Formation/Degradation) of AlaArgGly | 2 H2O + Alanyl-Arginyl-Glycine ⇌ alanine + arginine + glycine | cytosol | - | - | -
Metabolism (Formation/Degradation) of AlaAsnLeu | 2 H2O + Alanyl-Asparaginyl-Leucine ⇌ alanine + asparagine + leucine | cytosol | - | - | -
Metabolism (Formation/Degradation) of AlaGlyLys | 2 H2O + Alanyl-Glycyl-Lysine ⇌ alanine + glycine + lysine | cytosol | - | - | -
Metabolism (Formation/Degradation) of AlaHisAla | 2 H2O + Alanyl-Histidyl-Alanine ⇌ 2 alanine + histidine | cytosol | - | - | -
Metabolism (Formation/Degradation) of AlaLysThr | 2 H2O + Alanyl-Lysine-Threonine ⇌ alanine + lysine + threonine | cytosol | - | - | -
Metabolism (Formation/Degradation) of ArgAlaPhe | 2 H2O + Arginyl-Alanine-Phenylalanine ⇌ alanine + arginine + phenylalanine | cytosol | - | - | -
Metabolism (Formation/Degradation) of ArgAlaThr | 2 H2O + Arginyl-Alanyl-Threonine ⇌ alanine + arginine + threonine | cytosol | - | - | -
Metabolism (Formation/Degradation) of AspAlaArg | 2 H2O + Asparaginyl-Alanyl-Arginine ⇌ alanine + arginine + aspartate | cytosol | - | - | -
Metabolism (Formation/Degradation) of GluTrpAla | 2 H2O + Glutamyl-Tryptophanyl-Alanine ⇌ alanine + glutamate + tryptophan | cytosol | - | - | -
Metabolism (Formation/Degradation) of HisGlnAla | 2 H2O + Histidyl-Glutaminyl-Alanine ⇌ alanine + glutamine + histidine | cytosol | - | - | -
Metabolism (Formation/Degradation) of HisLysAla | 2 H2O + Histidyl-Lysyl-Alanine ⇌ alanine + histidine + lysine | cytosol | - | - | -
Metabolism (Formation/Degradation) of LeuAlaArg | 2 H2O + Leucyl-Alanyl-Arginine ⇌ alanine + arginine + leucine | cytosol | - | - | -
Metabolism (Formation/Degradation) of PheLysAla | 2 H2O + Phenylalanyl-Lysyl-Alanine ⇌ alanine + lysine + phenylalanine | cytosol | - | - | -
Metabolism (Formation/Degradation) of SerArgAla | 2 H2O + Seryl-Arginyl-Alanine ⇌ alanine + arginine + serine | cytosol | - | - | -
Metabolism (Formation/Degradation) of TrpAlaPro | 2 H2O + Tryptophanyl-Alanyl-Proline ⇌ alanine + proline + tryptophan | cytosol | - | - | -
Metabolism (Formation/Degradation) of TrpArgAla | 2 H2O + Tryptophanyl-Arginyl-Alanine ⇌ alanine + arginine + tryptophan | cytosol | - | - | -
Metabolism (Formation/Degradation) of TyrAla | H2O + Tyrosyl-Alanine ⇌ alanine + tyrosine | cytosol | - | - | -
Metabolism (Formation/Degradation) of TyrAlaPhe | 2 H2O + Tyrosyl-Alaninyl-Phenylalanine ⇌ alanine + phenylalanine + tyrosine | cytosol | - | - | -
Metabolism (Formation/Degradation) of ArgLeuPhe | 2 H2O + Arginyl-Leucyl-Phenylalanine ⇌ arginine + leucine + phenylalanine | cytosol | - | - | -
Metabolism (Formation/Degradation) of ArgAlaAla | arginine + D-Alanyl-D-Alanine ⇌ H2O + Arginyl-Alanyl-Alanine | cytosol | - | - | -
Metabolism (Formation/Degradation) of ArgArg | H2O + Arginyl-Arginine ⇌ 2 arginine | cytosol | - | - | -
Metabolism (Formation/Degradation) of ArgArgLys | 2 H2O + Arginyl-Arginyl-Lysine ⇌ 2 arginine + lysine | cytosol | - | - | -
Metabolism (Formation/Degradation) of ArgArgMet | 2 H2O + Arginyl-Arginyl-Metheonine ⇌ 2 arginine + methionine | cytosol | - | - | -
Metabolism (Formation/Degradation) of ArgCysGly | 2 H2O + Arginyl-Cystinyl-Glycine ⇌ arginine + cysteine + glycine | cytosol | - | - | -
Metabolism (Formation/Degradation) of ArgCysSer | 2 H2O + Arginyl-Cystinyl-Serine ⇌ arginine + cysteine + serine | cytosol | - | - | -
Metabolism (Formation/Degradation) of ArgGluGlu | 2 H2O + Arginyl-Glutamyl-Glutamate ⇌ arginine + 2 glutamate | cytosol | - | - | -
Metabolism (Formation/Degradation) of ArgGluPro | 2 H2O + Arginyl-Glutamyl-Proline ⇌ arginine + glutamate + proline | cytosol | - | - | -
Metabolism (Formation/Degradation) of ArgGlyGly | arginine + Glycyl-Glycine ⇌ H2O + Arginyl-Glycyl-Glycine | cytosol | - | - | -
Metabolism (Formation/Degradation) of ArgHisThr | 2 H2O + Arginyl-Histidyl-Threonine ⇌ arginine + histidine + threonine | cytosol | - | - | -
Metabolism (Formation/Degradation) of ArgLysAsp | 2 H2O + Arginyl-Lysyl-Aspartate ⇌ arginine + aspartate + lysine | cytosol | - | - | -
Metabolism (Formation/Degradation) of ArgPheArg | 2 H2O + Arginyl-Phenylalanine-Arginine ⇌ 2 arginine + phenylalanine | cytosol | - | - | -
Metabolism (Formation/Degradation) of ArgProMet | 2 H2O + Arginyl-Prolyl-Methionine ⇌ arginine + methionine + proline | cytosol | - | - | -
Metabolism (Formation/Degradation) of ArgProThr | 2 H2O + Arginyl-Prolyl-Threonine ⇌ arginine + proline + threonine | cytosol | - | - | -
Metabolism (Formation/Degradation) of ArgSerSer | 2 H2O + Arginyl-Seryl-Serine ⇌ arginine + 2 serine | cytosol | - | - | -
Metabolism (Formation/Degradation) of ArgtyrVal | 2 H2O + Argtyrval ⇌ arginine + tyrosine + valine | cytosol | - | - | -
Metabolism (Formation/Degradation) of ArgValCys | 2 H2O + Arginyl-Valyl-Cysteine ⇌ arginine + cysteine + valine | cytosol | - | - | -
Metabolism (Formation/Degradation) of ArgValTrp | 2 H2O + Arginyl-Valyl-Tryptophan ⇌ arginine + tryptophan + valine | cytosol | - | - | -
Metabolism (Formation/Degradation) of AsnAsnArg | 2 H2O + Asparaginyl-Asparaginyl-Arginine ⇌ arginine + 2 asparagine | cytosol | - | - | -
Metabolism (Formation/Degradation) of GluArgLeu | 2 H2O + Glutaminyl-Arginyl-Leucine ⇌ arginine + glutamate + leucine | cytosol | - | - | -
Metabolism (Formation/Degradation) of HisArgCys | 2 H2O + Histidyl-Arginyl-Cysteine ⇌ arginine + cysteine + histidine | cytosol | - | - | -
Metabolism (Formation/Degradation) of HisArgSer | 2 H2O + Histidyl-Arginyl-Serine ⇌ arginine + histidine + serine | cytosol | - | - | -
Metabolism (Formation/Degradation) of HisPheArg | 2 H2O + Histidyl-Phenylalanyl-Arginine ⇌ arginine + histidine + phenylalanine | cytosol | - | - | -
Metabolism (Formation/Degradation) of IleArgIle | 2 H2O + Isoleucyl-Arginyl-Isoleucine ⇌ arginine + 2 isoleucine | cytosol | - | - | -
Metabolism (Formation/Degradation) of IleGlyArg | 2 H2O + Isolecyl-Glycyl-Arginine ⇌ arginine + glycine + isoleucine | cytosol | - | - | -
Metabolism (Formation/Degradation) of IleSerArg | 2 H2O + Isolecyl-Seryl-Arginine ⇌ arginine + isoleucine + serine | cytosol | - | - | -
Metabolism (Formation/Degradation) of LeuProArg | 2 H2O + Leucyl-Prolyl-Arginine ⇌ arginine + leucine + proline | cytosol | - | - | -
Metabolism (Formation/Degradation) of LeuTrpArg | 2 H2O + Leucyl-Tryptophanyl-Arginine ⇌ arginine + leucine + tryptophan | cytosol | - | - | -
Metabolism (Formation/Degradation) of LysArgLeu | H+ + 2 H2O + Lysyl-Arginyl-Leucine ⇌ arginine + leucine + lysine | cytosol | - | - | -
Metabolism (Formation/Degradation) of LysTrpArg | 2 H2O + Lysyl-Tryptophanyl-Arginine ⇌ arginine + lysine + tryptophan | cytosol | - | - | -
Metabolism (Formation/Degradation) of MetArgLeu | 2 H2O + Methionyl-Arginyl-Leucine ⇌ arginine + leucine + methionine | cytosol | - | - | -
Metabolism (Formation/Degradation) of MetGlyArg | 2 H2O + Methionyl-Glycyl-Arginine ⇌ arginine + glycine + methionine | cytosol | - | - | -
Metabolism (Formation/Degradation) of MetPheArg | 2 H2O + Methionyl-Phenylalanyl-Arginine ⇌ arginine + methionine + phenylalanine | cytosol | - | - | -
Metabolism (Formation/Degradation) of PheProArg | 2 H2O + Phenylalanyl-Prolyl-Arginine ⇌ arginine + phenylalanine + proline | cytosol | - | - | -
Metabolism (Formation/Degradation) of ProArgAsp | 2 H2O + Prolyl-Arginyl-Aspartate ⇌ arginine + aspartate + proline | cytosol | - | - | -
Metabolism (Formation/Degradation) of ProArgCys | 2 H2O + Prolyl-Arginyl-Cysteine ⇌ arginine + cysteine + proline | cytosol | - | - | -
Metabolism (Formation/Degradation) of ProLeuArg | 2 H2O + Prolyl-Leucyl-Arginine ⇌ arginine + leucine + proline | cytosol | - | - | -
Metabolism (Formation/Degradation) of ProProArg | 2 H2O + Prolyl-Prolyl-Arginine ⇌ arginine + 2 proline | cytosol | - | - | -
Metabolism (Formation/Degradation) of SerArgTrp | 2 H2O + Seryl-Arginyl-Tryptophan ⇌ arginine + serine + tryptophan | cytosol | - | - | -
Metabolism (Formation/Degradation) of SerCysArg | 2 H2O + Seryl-Cysteinyl-Arginine ⇌ arginine + cysteine + serine | cytosol | - | - | -
Metabolism (Formation/Degradation) of ThrArgtyr | 2 H2O + Threonyl-Arginyl-Tyrosine ⇌ arginine + threonine + tyrosine | cytosol | - | - | -
Metabolism (Formation/Degradation) of ThrIleArg | 2 H2O + Threonyl-Isoleucyl-Arginine ⇌ arginine + isoleucine + threonine | cytosol | - | - | -
Metabolism (Formation/Degradation) of ThrMetArg | 2 H2O + Threonyl-Methionyl-Arginine ⇌ arginine + methionine + threonine | cytosol | - | - | -
Metabolism (Formation/Degradation) of ThrPheArg | 2 H2O + Threonyl-Phenylalanyl-Arginine ⇌ arginine + phenylalanine + threonine | cytosol | - | - | -
Metabolism (Formation/Degradation) of ThrSerArg | 2 H2O + Threonyl-Seryl-Arginine ⇌ arginine + serine + threonine | cytosol | - | - | -
Metabolism (Formation/Degradation) of ThrThrArg | 2 H2O + Threonyl-Threonyl-Arginine ⇌ arginine + 2 threonine | cytosol | - | - | -
Metabolism (Formation/Degradation) of TrpMetArg | 2 H2O + Tryptophanyl-Methionyl-Arginine ⇌ arginine + methionine + tryptophan | cytosol | - | - | -
Metabolism (Formation/Degradation) of TyrArgGlu | 2 H2O + Tyrosyl-Arginyl-Glutamate ⇌ arginine + glutamate + tyrosine | cytosol | - | - | -
Metabolism (Formation/Degradation) of TyrArgSer | 2 H2O + Tyrosyl-Arginyl-Serine ⇌ arginine + serine + tyrosine | cytosol | - | - | -
Metabolism (Formation/Degradation) of TyrAspArg | 2 H2O + Tyrosyl-Aspartyl-Arginine ⇌ arginine + aspartate + tyrosine | cytosol | - | - | -
Metabolism (Formation/Degradation) of TyrLeuArg | 2 H2O + Tyrosyl-Leucyl-Arginine ⇌ arginine + leucine + tyrosine | cytosol | - | - | -
Metabolism (Formation/Degradation) of ValArgGly | 2 H2O + Valyl-Arginyl-Glycine ⇌ arginine + glycine + valine | cytosol | - | - | -
Metabolism (Formation/Degradation) of ValPheArg | 2 H2O + Valyl-Phenylalanyl-Arginine ⇌ arginine + phenylalanine + valine | cytosol | - | - | -
Metabolism (Formation/Degradation) of ValSerArg | 2 H2O + Valyl-Seryl-Arginine ⇌ arginine + serine + valine | cytosol | - | - | -
Metabolism (Formation/Degradation) of CysSerMet | 2 H2O + Cystyl-Seryl-Methionine ⇌ cysteine + methionine + serine | cytosol | - | - | -
Metabolism (Formation/Degradation) of AsnCysCys | 2 H2O + Asparaginyl-Cysteinyl-Cysteine ⇌ asparagine + 2 cysteine | cytosol | - | - | -
Metabolism (Formation/Degradation) of AsnMetPro | 2 H2O + Asparaginyl-Methionyl-Proline ⇌ asparagine + methionine + proline | cytosol | - | - | -
Metabolism (Formation/Degradation) of AsnPheAsp | 2 H2O + Asparaginyl-Phenylalanyl-Aspartate ⇌ asparagine + aspartate + phenylalanine | cytosol | - | - | -
Metabolism (Formation/Degradation) of AsnPheCys | 2 H2O + Asparaginyl-Phenylalanyl-Cysteine ⇌ asparagine + cysteine + phenylalanine | cytosol | - | - | -
Metabolism (Formation/Degradation) of AsntyrGly | 2 H2O + Asparaginyl-Tyrosyl-Glycine ⇌ asparagine + glycine + tyrosine | cytosol | - | - | -
Metabolism (Formation/Degradation) of AsntyrPhe | 2 H2O + Asparaginyl-Tyrosyl-Phenylalanine ⇌ asparagine + phenylalanine + tyrosine | cytosol | - | - | -
Metabolism (Formation/Degradation) of AsntyrThr | 2 H2O + Asparaginyl-Tyrosyl-Threonine ⇌ asparagine + threonine + tyrosine | cytosol | - | - | -
Metabolism (Formation/Degradation) of AspAsnGlu | 2 H2O + Aspartyl-Asparaginyl-Glutamate ⇌ asparagine + aspartate + glutamate | cytosol | - | - | -
Metabolism (Formation/Degradation) of AspValAsn | 2 H2O + Aspartyl-Valyl-Asparagine ⇌ asparagine + aspartate + valine | cytosol | - | - | -
Metabolism (Formation/Degradation) of CysAsnMet | 2 H2O + Cystyl-Asparaginyl-Methionine ⇌ asparagine + cysteine + methionine | cytosol | - | - | -
Metabolism (Formation/Degradation) of CystyrAsn | 2 H2O + Cystyl-Tyrosyl-Asparagine ⇌ asparagine + cysteine + tyrosine | cytosol | - | - | -
Metabolism (Formation/Degradation) of GlnAsnGln | 2 H2O + Glutaminyl-Asparaginyl-Glutamine ⇌ asparagine + 2 glutamine | cytosol | - | - | -
Metabolism (Formation/Degradation) of GluAsnLeu | 2 H2O + Glutaminyl-Asparaginyl-Leucine ⇌ asparagine + glutamate + leucine | cytosol | - | - | -
Metabolism (Formation/Degradation) of GlyHisAsn | 2 H2O + Glycyl-Histidyl-Asparagine ⇌ asparagine + glycine + histidine | cytosol | - | - | -
Metabolism (Formation/Degradation) of IleAsnHis | 2 H2O + Isoleucyl-Asparaginyl-Histidine ⇌ asparagine + histidine + isoleucine | cytosol | - | - | -
Metabolism (Formation/Degradation) of LeuAsnAsp | 2 H2O + Leucyl-Asparaginyl-Aspartate ⇌ asparagine + aspartate + leucine | cytosol | - | - | -
Metabolism (Formation/Degradation) of MetAsntyr | 2 H2O + Methionyl-Asparaginyl-Tyrosine ⇌ asparagine + methionine + tyrosine | cytosol | - | - | -
Metabolism (Formation/Degradation) of PheAsnMet | 2 H2O + Phenylalanyl-Asparaginyl-Methionine ⇌ asparagine + methionine + phenylalanine | cytosol | - | - | -
Metabolism (Formation/Degradation) of PhePheAsn | 2 H2O + Phenylalanyl-Phenylalaninyl-Asparagine ⇌ asparagine + 2 phenylalanine | cytosol | - | - | -
Metabolism (Formation/Degradation) of ProAsnCys | 2 H2O + Prolyl-Asparaginyl-Cysteine ⇌ asparagine + cysteine + proline | cytosol | - | - | -
Metabolism (Formation/Degradation) of ThrAsntyr | 2 H2O + Threonyl-Asparaginyl-Tyrosine ⇌ asparagine + threonine + tyrosine | cytosol | - | - | -
Metabolism (Formation/Degradation) of ValHisAsn | 2 H2O + Valyl-Histidyl-Asparagine ⇌ asparagine + histidine + valine | cytosol | - | - | -
Metabolism (Formation/Degradation) of AspHisCys | 2 H2O + Aspartyl-Histidyl-Cysteine ⇌ aspartate + cysteine + histidine | cytosol | - | - | -
Metabolism (Formation/Degradation) of AspGlu | H2O + Aspartyl-Glutamate ⇌ aspartate + glutamate | cytosol | - | - | -
Metabolism (Formation/Degradation) of AspGluPro | 2 H2O + Aspartyl-Glutamyl-Proline ⇌ aspartate + glutamate + proline | cytosol | - | - | -
Metabolism (Formation/Degradation) of AspGluTrp | 2 H2O + Aspartyl-Glutamyl-Tryptophan ⇌ aspartate + glutamate + tryptophan | cytosol | - | - | -
Metabolism (Formation/Degradation) of AspHisPro | 2 H2O + Aspartyl-Histidyl-Proline ⇌ aspartate + histidine + proline | cytosol | - | - | -
Metabolism (Formation/Degradation) of AspLysGlu | 2 H2O + Aspartyl-Lysyl-Glutamate ⇌ aspartate + glutamate + lysine | cytosol | - | - | -
Metabolism (Formation/Degradation) of AspLysHis | 2 H2O + Aspartyl-Lysyl-Histidine ⇌ aspartate + histidine + lysine | cytosol | - | - | -
Metabolism (Formation/Degradation) of AspMetAsp | 2 H2O + Aspartyl-Methionyl-Aspartate ⇌ 2 aspartate + methionine | cytosol | - | - | -
Metabolism (Formation/Degradation) of AspProLys | 2 H2O + Aspartyl-Prolyl-Lysine ⇌ aspartate + lysine + proline | cytosol | - | - | -
Metabolism (Formation/Degradation) of CysAspPhe | 2 H2O + Cystyl-Aspartyl-Phenylalanine ⇌ aspartate + cysteine + phenylalanine | cytosol | - | - | -
Metabolism (Formation/Degradation) of HisAsp | H2O + Histidyl-Aspartate ⇌ aspartate + histidine | cytosol | - | - | -
Metabolism (Formation/Degradation) of IleAsp | H2O + Isolecyl-Aspartate ⇌ aspartate + isoleucine | cytosol | - | - | -
Metabolism (Formation/Degradation) of LeuAspLys | 2 H2O + Leucyl-Aspartyl-Lysine ⇌ aspartate + leucine + lysine | cytosol | - | - | -
Metabolism (Formation/Degradation) of PheAsp | H2O + Phenylalanyl-Aspartate ⇌ aspartate + phenylalanine | cytosol | - | - | -
Metabolism (Formation/Degradation) of PheLeuAsp | 2 H2O + Phenylalanyl-Leucyl-Aspartate ⇌ aspartate + leucine + phenylalanine | cytosol | - | - | -
Metabolism (Formation/Degradation) of TrpAspAsp | 2 H2O + Tryptophanyl-Aspartyl-Aspartate ⇌ 2 aspartate + tryptophan | cytosol | - | - | -
Metabolism (Formation/Degradation) of TrpValAsp | 2 H2O + Tryptophanyl-Valyl-Aspartate ⇌ aspartate + tryptophan + valine | cytosol | - | - | -
Metabolism (Formation/Degradation) of TrpGlyAsp | 2 H2O + Tryptophanyl-Glycyl-Aspartate ⇌ aspartate + glycine + tryptophan | cytosol | - | - | -
Metabolism (Formation/Degradation) of GlyHisLys | 2 H2O + Glycyl-Histidyl-Lysine ⇌ glycine + histidine + lysine | cytosol | - | - | -
Metabolism (Formation/Degradation) of GlyLysCys | 2 H2O + Glycyl-Lysyl-Cysteine ⇌ cysteine + glycine + lysine | cytosol | - | - | -
Metabolism (Formation/Degradation) of CysCys | H2O + Cystyl-Cysteine ⇌ 2 cysteine | cytosol | - | - | -
Metabolism (Formation/Degradation) of CysGlnMet | 2 H2O + Cystyl-Glutaminyl-Methionine ⇌ cysteine + glutamine + methionine | cytosol | - | - | -
Metabolism (Formation/Degradation) of CysGluHis | 2 H2O + Cystyl-Glutamyl-Histidine ⇌ cysteine + glutamate + histidine | cytosol | - | - | -
Metabolism (Formation/Degradation) of CysGluTrp | 2 H2O + Cystyl-Glutamyl-Tryptophan ⇌ cysteine + glutamate + tryptophan | cytosol | - | - | -
Metabolism (Formation/Degradation) of CysLeuThr | 2 H2O + Cystyl-Leucyl-Threonine ⇌ cysteine + leucine + threonine | cytosol | - | - | -
Metabolism (Formation/Degradation) of HisCysCys | 2 H2O + Histidyl-Cystyl-Cysteine ⇌ 2 cysteine + histidine | cytosol | - | - | -
Metabolism (Formation/Degradation) of LysCysHis | 2 H2O + Lysyl-Cysteinyl-Histidine ⇌ cysteine + histidine + lysine | cytosol | - | - | -
Metabolism (Formation/Degradation) of ProCys | H2O + Prolyl-Cysteine ⇌ cysteine + proline | cytosol | - | - | -
Metabolism (Formation/Degradation) of TyrCysGly | 2 H2O + Tyrosyl-Cysteinyl-Glycine ⇌ cysteine + glycine + tyrosine | cytosol | - | - | -
Metabolism (Formation/Degradation) of TyrCysThr | 2 H2O + Tyrosyl-Cysteinyl-Threonine ⇌ cysteine + threonine + tyrosine | cytosol | - | - | -
Metabolism (Formation/Degradation) of GluThr | H2O + Glutamyl-Threonine ⇌ glutamate + threonine | cytosol | - | - | -
Metabolism (Formation/Degradation) of GlnProGlu | 2 H2O + Glutaminyl-Prolyl-Glutamate ⇌ glutamate + glutamine + proline | cytosol | - | - | -
Metabolism (Formation/Degradation) of GlnTrpGlu | 2 H2O + Glutaminyl-Tryptophanyl-Glutamate ⇌ glutamate + glutamine + tryptophan | cytosol | - | - | -
Metabolism (Formation/Degradation) of GluGlu | H2O + Glutamyl-Glutamate ⇌ 2 glutamate | cytosol | - | - | -
Metabolism (Formation/Degradation) of GluIleLys | 2 H2O + Glutamyl-Isoleucyl-Lysine ⇌ glutamate + isoleucine + lysine | cytosol | - | - | -
Metabolism (Formation/Degradation) of GluLeu | H2O + Glutamyl-Leucine ⇌ glutamate + leucine | cytosol | - | - | -
Metabolism (Formation/Degradation) of GluMet | H2O + Glutamyl-Methionine ⇌ glutamate + methionine | cytosol | - | - | -
Metabolism (Formation/Degradation) of GluMetHis | 2 H2O + Glutamyl-Methioninyl-Histidine ⇌ glutamate + histidine + methionine | cytosol | - | - | -
Metabolism (Formation/Degradation) of GluThrLys | 2 H2O + Glutamyl-Threonyl-Lysine ⇌ glutamate + lysine + threonine | cytosol | - | - | -
Metabolism (Formation/Degradation) of HisGlu | H2O + Histidyl-Glutamate ⇌ glutamate + histidine | cytosol | - | - | -
Metabolism (Formation/Degradation) of HisGluGln | 2 H2O + Histidyl-Glutamyl-Glutamine ⇌ glutamate + glutamine + histidine | cytosol | - | - | -
Metabolism (Formation/Degradation) of HisLysGlu | 2 H2O + Histidyl-Lysyl-Glutamate ⇌ glutamate + histidine + lysine | cytosol | - | - | -
Metabolism (Formation/Degradation) of IleGlnGlu | 2 H2O + Isolecyl-Glutaminyl-Glutamate ⇌ glutamate + glutamine + isoleucine | cytosol | - | - | -
Metabolism (Formation/Degradation) of LysGluGlu | 2 H2O + Lysyl-Glutamyl-Glutamate ⇌ 2 glutamate + lysine | cytosol | - | - | -
Metabolism (Formation/Degradation) of ProGluLys | 2 H2O + Prolyl-Glutamatsyl-Lysine ⇌ glutamate + lysine + proline | cytosol | - | - | -
Metabolism (Formation/Degradation) of SerGlyGlu | 2 H2O + Seryl-Glycyl-Glutamate ⇌ glutamate + glycine + serine | cytosol | - | - | -
Metabolism (Formation/Degradation) of ThrGlnGlu | 2 H2O + Threonyl-Glutaminyl-Glutamate ⇌ glutamate + glutamine + threonine | cytosol | - | - | -
Metabolism (Formation/Degradation) of TrpGluGly | 2 H2O + Tryptophanyl-Glutamyl-Glycine ⇌ glutamate + glycine + tryptophan | cytosol | - | - | -
Metabolism (Formation/Degradation) of TrpGluLeu | 2 H2O + Tryptophanyl-Glutamyl-Leucine ⇌ glutamate + leucine + tryptophan | cytosol | - | - | -
Metabolism (Formation/Degradation) of TrpGluPro | 2 H2O + Tryptophanyl-Glutamyl-Proline ⇌ glutamate + proline + tryptophan | cytosol | - | - | -
Metabolism (Formation/Degradation) of TrpGlutyr | 2 H2O + Tryptophanyl-Glutamyl-Tyrosine ⇌ glutamate + tryptophan + tyrosine | cytosol | - | - | -
Metabolism (Formation/Degradation) of TrpThrGlu | 2 H2O + Tryptophanyl-Threonyl-Glutamate ⇌ glutamate + threonine + tryptophan | cytosol | - | - | -
Metabolism (Formation/Degradation) of TyrGlu | H2O + Tyrosyl-Glutamate ⇌ glutamate + tyrosine | cytosol | - | - | -
Metabolism (Formation/Degradation) of GlntyrLeu | 2 H2O + Glutaminyl-Tyrosyl-Leucine ⇌ glutamine + leucine + tyrosine | cytosol | - | - | -
Metabolism (Formation/Degradation) of GlnHisHis | 2 H2O + Glutaminyl-Histidyl-Histidine ⇌ glutamine + 2 histidine | cytosol | - | - | -
Metabolism (Formation/Degradation) of GlnHisLys | 2 H2O + Glutaminyl-Histidyl-Lysine ⇌ glutamine + histidine + lysine | cytosol | - | - | -
Metabolism (Formation/Degradation) of GlnLysLys | 2 H2O + Glutaminyl-Lysyl-Lysine ⇌ glutamine + 2 lysine | cytosol | - | - | -
Metabolism (Formation/Degradation) of GlnLysTrp | 2 H2O + Glutaminyl-Lysyl-Tryptophan ⇌ glutamine + lysine + tryptophan | cytosol | - | - | -
Metabolism (Formation/Degradation) of HisMetGln | 2 H2O + Histidyl-Methionyl-Glutamine ⇌ glutamine + histidine + methionine | cytosol | - | - | -
Metabolism (Formation/Degradation) of LysGlnPhe | 2 H2O + Lysyl-Glutaminyl-Phenylalanine ⇌ glutamine + lysine + phenylalanine | cytosol | - | - | -
Metabolism (Formation/Degradation) of MetGlntyr | 2 H2O + Methionyl-Glutaminyl-Tyrosine ⇌ glutamine + methionine + tyrosine | cytosol | - | - | -
Metabolism (Formation/Degradation) of PheGlnPhe | 2 H2O + Phenylalanyl-Glutaminyl-Phenylalanine ⇌ glutamine + 2 phenylalanine | cytosol | - | - | -
Metabolism (Formation/Degradation) of PhetyrGln | 2 H2O + Phenylalanyl-Tyrosinyl-Glutamine ⇌ glutamine + phenylalanine + tyrosine | cytosol | - | - | -
Metabolism (Formation/Degradation) of ProGlnPro | 2 H2O + Prolyl-Glutaminyl-Proline ⇌ glutamine + 2 proline | cytosol | - | - | -
Metabolism (Formation/Degradation) of ProValGln | 2 H2O + Prolyl-Valyl-Glutamine ⇌ glutamine + proline + valine | cytosol | - | - | -
Metabolism (Formation/Degradation) of ThrGlntyr | 2 H2O + Threonyl-Glutaminyl-Tyrosine ⇌ glutamine + threonine + tyrosine | cytosol | - | - | -
Metabolism (Formation/Degradation) of TrpGlnGln | 2 H2O + Tryptophanyl-Glutaminyl-Glutamine ⇌ 2 glutamine + tryptophan | cytosol | - | - | -
Metabolism (Formation/Degradation) of TrptyrGln | 2 H2O + Tryptophanyl-Tyrosyl-Glutamine ⇌ glutamine + tryptophan + tyrosine | cytosol | - | - | -
Metabolism (Formation/Degradation) of HisTrpHis | 2 H2O + Histidyl-Tryptophanyl-Histidine ⇌ 2 histidine + tryptophan | cytosol | - | - | -
Metabolism (Formation/Degradation) of GlyValHis | 2 H2O + Glycyl-Valyl-Histidine ⇌ glycine + histidine + valine | cytosol | - | - | -
Metabolism (Formation/Degradation) of GlyLysPhe | 2 H2O + Glycyl-Lysyl-Phenylalanine ⇌ glycine + lysine + phenylalanine | cytosol | - | - | -
Metabolism (Formation/Degradation) of GlytyrLys | 2 H2O + Glycyl-Tyrosyl-Lysine ⇌ glycine + lysine + tyrosine | cytosol | - | - | -
Metabolism (Formation/Degradation) of HisGlyLys | 2 H2O + Histidyl-Lysyl-Lysine ⇌ glycine + histidine + lysine | cytosol | - | - | -
Metabolism (Formation/Degradation) of TrpGlyVal | 2 H2O + Tryptophanyl-Glycyl-Valine ⇌ glycine + tryptophan + valine | cytosol | - | - | -
Metabolism (Formation/Degradation) of IleTrptyr | 2 H2O + Isolecyl-Tryptophanyl-Tyrosine ⇌ isoleucine + tryptophan + tyrosine | cytosol | - | - | -
Metabolism (Formation/Degradation) of HisLysIle | 2 H2O + Histidyl-Lysyl-Isoleucine ⇌ histidine + isoleucine + lysine | cytosol | - | - | -
Metabolism (Formation/Degradation) of HisHisLys | 2 H2O + Histidyl-Histidyl-Lysine ⇌ 2 histidine + lysine | cytosol | - | - | -
Metabolism (Formation/Degradation) of HisLysThr | 2 H2O + Histidyl-Lysyl-Threonine ⇌ histidine + lysine + threonine | cytosol | - | - | -
Metabolism (Formation/Degradation) of HisLysVal | 2 H2O + Histidyl-Lysyl-Valine ⇌ histidine + lysine + valine | cytosol | - | - | -
Metabolism (Formation/Degradation) of HisMet | H2O + Histidyl-Methionine ⇌ histidine + methionine | cytosol | - | - | -
Metabolism (Formation/Degradation) of HisProLys | 2 H2O + Histidyl-Prolyl-Lysine ⇌ histidine + lysine + proline | cytosol | - | - | -
Metabolism (Formation/Degradation) of MetHisLys | 2 H2O + Methionyl-Histidyl-Lysine ⇌ histidine + lysine + methionine | cytosol | - | - | -
Metabolism (Formation/Degradation) of PheLeuHis | 2 H2O + Phenylalanyl-Leucyl-Histidine ⇌ histidine + leucine + phenylalanine | cytosol | - | - | -
Metabolism (Formation/Degradation) of ProHis | H2O + Prolyl-Histidine ⇌ histidine + proline | cytosol | - | - | -
Metabolism (Formation/Degradation) of ProHistyr | 2 H2O + Prolyl-Histidyl-Tyrosine ⇌ H+ + histidine + proline + tyrosine | cytosol | - | - | -
Metabolism (Formation/Degradation) of SerLysHis | 2 H2O + Seryl-Lysyl-Histidine ⇌ histidine + lysine + serine | cytosol | - | - | -
Metabolism (Formation/Degradation) of SerTrpHis | 2 H2O + Seryl-Tryptophanyl-Histidine ⇌ histidine + serine + tryptophan | cytosol | - | - | -
Metabolism (Formation/Degradation) of ThrHisHis | 2 H2O + Threonyl-Histidinyl-Histidine ⇌ 2 histidine + threonine | cytosol | - | - | -
Metabolism (Formation/Degradation) of TrpHisMet | 2 H2O + Tryptophanyl-Histidyl-Methionine ⇌ histidine + methionine + tryptophan | cytosol | - | - | -
Metabolism (Formation/Degradation) of MetMetIle | 2 H2O + Methionyl-Methionyl-Isoleucine ⇌ isoleucine + 2 methionine | cytosol | - | - | -
Metabolism (Formation/Degradation) of IleProLys | 2 H2O + Isolecyl-Prolyl-Lysine ⇌ isoleucine + lysine + proline | cytosol | - | - | -
Metabolism (Formation/Degradation) of LysPheIle | 2 H2O + Lysyl-Phenylalanyl-Isoleucine ⇌ isoleucine + lysine + phenylalanine | cytosol | - | - | -
Metabolism (Formation/Degradation) of LystyrIle | 2 H2O + Lysyl-Tyrosyl-Isoleucine ⇌ isoleucine + lysine + tyrosine | cytosol | - | - | -
Metabolism (Formation/Degradation) of TrpIleLys | 2 H2O + Tryptophanyl-Isoleucyl-Lysine ⇌ isoleucine + lysine + tryptophan | cytosol | - | - | -
Metabolism (Formation/Degradation) of TrpIleTrp | 2 H2O + Tryptophanyl-Isoleucyl-Tryptophan ⇌ isoleucine + 2 tryptophan | cytosol | - | - | -
Metabolism (Formation/Degradation) of TrpThrIle | 2 H2O + Tryptophanyl-Threonyl-Isoleucine ⇌ isoleucine + threonine + tryptophan | cytosol | - | - | -
Metabolism (Formation/Degradation) of PhePheThr | 2 H2O + Phenylalanyl-Phenylalaninyl-Threonine ⇌ 2 phenylalanine + threonine | cytosol | - | - | -
Metabolism (Formation/Degradation) of LysValPhe | 2 H2O + Lysyl-Valyl-Phenylalanine ⇌ lysine + phenylalanine + valine | cytosol | - | - | -
Metabolism (Formation/Degradation) of LysLysLys | 2 H2O + Lysyl-Lysyl-Lysine ⇌ 3 lysine | cytosol | - | - | -
Metabolism (Formation/Degradation) of LysValTrp | 2 H2O + Lysyl-Valyl-Tryptophan ⇌ lysine + tryptophan + valine | cytosol | - | - | -
Metabolism (Formation/Degradation) of PheLysPro | 2 H2O + Phenylalanyl-Lysyl-Proline ⇌ lysine + phenylalanine + proline | cytosol | - | - | -
Metabolism (Formation/Degradation) of PheThrLys | 2 H2O + Phenylalanyl-Threonyl-Lysine ⇌ lysine + phenylalanine + threonine | cytosol | - | - | -
Metabolism (Formation/Degradation) of PhetyrLys | 2 H2O + Phenylalanyl-Tyrosinyl-Lysine ⇌ lysine + phenylalanine + tyrosine | cytosol | - | - | -
Metabolism (Formation/Degradation) of ProLysPro | 2 H2O + Prolyl-Lysyl-Proline ⇌ lysine + 2 proline | cytosol | - | - | -
Metabolism (Formation/Degradation) of ProTrpLys | 2 H2O + Prolyl-Tryptophanyl-Lysine ⇌ lysine + proline + tryptophan | cytosol | - | - | -
Metabolism (Formation/Degradation) of SerPheLys | 2 H2O + Seryl-Phenylalanyl-Lysine ⇌ lysine + phenylalanine + serine | cytosol | - | - | -
Metabolism (Formation/Degradation) of TrpLys | H2O + Tryptophanyl-Lysine ⇌ lysine + tryptophan | cytosol | - | - | -
Metabolism (Formation/Degradation) of ValLystyr | 2 H2O + Valyl-Lysyl-Tyrosine ⇌ lysine + tyrosine + valine | cytosol | - | - | -
Metabolism (Formation/Degradation) of Leutyrtyr | 2 H2O + Leucyl-Tyrosyl-Tyrosine ⇌ leucine + 2 tyrosine | cytosol | - | - | -
Metabolism (Formation/Degradation) of LeuLeuTrp | 2 H2O + Leucyl-Leucyl-Tryptophan ⇌ 2 leucine + tryptophan | cytosol | - | - | -
Metabolism (Formation/Degradation) of LeuPro | H2O + Leucyl-Proline ⇌ leucine + proline | cytosol | - | - | -
Metabolism (Formation/Degradation) of LeuSerTrp | 2 H2O + Leucyl-Seryl-Tryptophan ⇌ leucine + serine + tryptophan | cytosol | - | - | -
Metabolism (Formation/Degradation) of LeuTrp | H2O + Leucyl-Tryptophan ⇌ leucine + tryptophan | cytosol | - | - | -
Metabolism (Formation/Degradation) of LeuVal | H2O + Leucyl-Valine ⇌ leucine + valine | cytosol | - | - | -
Metabolism (Formation/Degradation) of PheLeu | H2O + Phenylalanyl-Leucine ⇌ leucine + phenylalanine | cytosol | - | - | -
Metabolism (Formation/Degradation) of PheTrpLeu | 2 H2O + Phenylalanyl-Tryptophanyl-Leucine ⇌ leucine + phenylalanine + tryptophan | cytosol | - | - | -
Metabolism (Formation/Degradation) of TrpLeuVal | 2 H2O + Tryptophanyl-Leucyl-Valine ⇌ leucine + tryptophan + valine | cytosol | - | - | -
Metabolism (Formation/Degradation) of TrpProLeu | 2 H2O + Tryptophanyl-Prolyl-Leucine ⇌ leucine + proline + tryptophan | cytosol | - | - | -
Metabolism (Formation/Degradation) of ValLeuPhe | 2 H2O + Valyl-Leucyl-Phenylalanine ⇌ leucine + phenylalanine + valine | cytosol | - | - | -
Metabolism (Formation/Degradation) of MetTrpPhe | 2 H2O + Methionyl-Tryptophanyl-Phenylalanine ⇌ methionine + phenylalanine + tryptophan | cytosol | - | - | -
Metabolism (Formation/Degradation) of ThrtyrMet | 2 H2O + Threonyl-Tyrosyl-Methionine ⇌ methionine + threonine + tyrosine | cytosol | - | - | -
Metabolism (Formation/Degradation) of TrpMetVal | 2 H2O + Tryptophanyl-Methionyl-Valine ⇌ methionine + tryptophan + valine | cytosol | - | - | -
Metabolism (Formation/Degradation) of TyrValMet | 2 H2O + Tyrosyl-Valyl-Methionine ⇌ methionine + tyrosine + valine | cytosol | - | - | -
Metabolism (Formation/Degradation) of Phetyr | H2O + Phenylalanyl-Tyrosine ⇌ phenylalanine + tyrosine | cytosol | - | - | -
Metabolism (Formation/Degradation) of PhePhe | H2O + Phenylalanyl-Phenylalanine ⇌ 2 phenylalanine | cytosol | - | - | -
Metabolism (Formation/Degradation) of PheSerTrp | 2 H2O + Phenylalanyl-Seryl-Tryptophan ⇌ phenylalanine + serine + tryptophan | cytosol | - | - | -
Metabolism (Formation/Degradation) of ProPhe | H2O + Prolyl-Phenylalanine ⇌ phenylalanine + proline | cytosol | - | - | -
Metabolism (Formation/Degradation) of TrpPhe | H2O + Tryptophanyl-Phenylalanine ⇌ phenylalanine + tryptophan | cytosol | - | - | -
Metabolism (Formation/Degradation) of TyrPhetyr | 2 H2O + Tyrosyl-Phenylalanyl-Tyrosine ⇌ phenylalanine + 2 tyrosine | cytosol | - | - | -
Metabolism (Formation/Degradation) of TyrTrpPhe | 2 H2O + Tyrosyl-Tryptophanyl-Phenylalanine ⇌ phenylalanine + tryptophan + tyrosine | cytosol | - | - | -
Metabolism (Formation/Degradation) of ValTrpPhe | 2 H2O + Valyl-Tryptophanyl-Phenylalanine ⇌ phenylalanine + tryptophan + valine | cytosol | - | - | -
Metabolism (Formation/Degradation) of ProTrpThr | 2 H2O + Prolyl-Tryptophanyl-Threonine ⇌ proline + threonine + tryptophan | cytosol | - | - | -
Metabolism (Formation/Degradation) of ProProPro | 2 H2O + Prolyl-Prolyl-Proline ⇌ 3 proline | cytosol | - | - | -
Metabolism (Formation/Degradation) of TrpProVal | 2 H2O + Tryptophanyl-Prolyl-Valine ⇌ proline + tryptophan + valine | cytosol | - | - | -
Metabolism (Formation/Degradation) of ValProTrp | 2 H2O + Valyl-Prolyl-Tryptophan ⇌ proline + tryptophan + valine | cytosol | - | - | -
Metabolism (Formation/Degradation) of TrpGlyLeu | tryptophan + Glycylleucine ⇌ H2O + Tryptophanyl-Glycyl-Leucine | cytosol | - | - | -
Metabolism (Formation/Degradation) of TrpGlyPhe | tryptophan + Glycyl-Phenylalanine ⇌ H2O + Tryptophanyl-Glycyl-Phenylalanine | cytosol | - | - | -
Metabolism (Formation/Degradation) of TrpProGly | tryptophan + L-Prolinylglycine ⇌ H+ + H2O + Tryptophanyl-Prolyl-Glycine | cytosol | - | - | -
Metabolism (Formation/Degradation) of TrpSertyr | 2 H2O + Tryptophanyl-Seryl-Tyrosine ⇌ serine + tryptophan + tyrosine | cytosol | - | - | -
Metabolism (Formation/Degradation) of TrpThrtyr | 2 H2O + Tryptophanyl-Threonyl-Tyrosine ⇌ threonine + tryptophan + tyrosine | cytosol | - | - | -
Metabolism (Formation/Degradation) of TyrThr | H2O + Tyrosyl-Threonine ⇌ threonine + tyrosine | cytosol | - | - | -
Metabolism (Formation/Degradation) of Trptyrtyr | 2 H2O + Tryptophanyl-Tyrosyl-Tyrosine ⇌ tryptophan + 2 tyrosine | cytosol | - | - | -
Metabolism (Formation/Degradation) of ValTrpVal | 2 H2O + Valyl-Tryptophanyl-Valine ⇌ tryptophan + 2 valine | cytosol | - | - | -
Metabolism (Formation/Degradation) of ValVal | H2O + Valyl-Valine ⇌ 2 valine | cytosol | - | - | -
Metabolism (Formation/Degradation) of Tyrtyr | H2O + Tyrosyl-Tyrosine ⇌ 2 tyrosine | cytosol | - | - | -